AGORA2 Escherichia coli KTE42: Folate metabolism
Organism: Escherichia coli KTE42
29 reactions and 32 genes.

1. 4-amino-4-deoxychorismate synthase, EC 2.6.1.85
   chorismate + L-glutamine => 4-amino-4-deoxychorismate + L-glutamate  (cytosol)
   Genes: 1169359.3.2634_22.peg or 1169359.3.4232_21.peg

2. 4-aminobenzoate synthase, EC 4.1.3.38
   4-amino-4-deoxychorismate => 4-Aminobenzoate + H+ + Pyruvate  (cytosol)
   Genes: 1169359.3.1903.peg

3. dihydropteroate synthase, EC 2.5.1.15
   2-Amino-4-hydroxy-6-hydroxymethyl-7,8-dihydropteridine + 4-Aminobenzoate => Dihydropteroate + H2O  (cytosol)
   Genes: (WP_000764731.1 or WGE_RS03320) or WP_000445231.1

4. dihydrofolate synthase, EC 6.3.2.12
   ATP + Dihydropteroate + L-glutamate => ADP + 7,8-Dihydrofolate + H+ + phosphate  (cytosol)
   Genes: 1169359.3.3181_11_19.peg

5. dihydrofolate reductase, EC 1.5.1.3
   7,8-Dihydrofolate + NADP+ <=> Folate + NADPH  (cytosol)
   Genes: WGE_RS10920 or (WGE_RS18585 or WP_000624375.1)

6. Dihydrofolate Reductase, EC 1.5.1.3
   7,8-Dihydrofolate + H+ + NADPH <=> NADP+ + 5,6,7,8-Tetrahydrofolate  (cytosol)
   Genes: 1169359.3.790_12.peg

7. 5-Formyltetrahydrofolate:L-glutamate N-formiminotransferase
   5-formyltetrahydrofolate(2-) + L-glutamate <=> H+ + N-Formyl-L-glutamate + 5,6,7,8-Tetrahydrofolate  (cytosol)
   Genes: WGE_RS02820 or WP_000004473.1

8. TetrahydrofolateL-glutamate gamma-ligase (ADP-forming), EC 6.3.2.17
   ATP + L-glutamate + 5,6,7,8-Tetrahydrofolate => ADP + H+ + phosphate + Tetrahydrofolyl-[Glu](2)  (cytosol)
   Genes: 1169359.3.3181_11_19.peg

9. Glutamate formiminotransferase (EC 2.1.2.5) @ Glutamate formyltransferase
   5-Formiminotetrahydrofolate + L-glutamate <=> N-Formimidoyl-L-glutamate + H+ + 5,6,7,8-Tetrahydrofolate  (cytosol)
   Genes: WP_000004473.1 or WGE_RS02820

10. Glycine Cleavage System, EC 2.1.2.10
   Glycine + NAD+ + 5,6,7,8-Tetrahydrofolate => CO2 + 5,10-Methylenetetrahydrofolate + NADH + Ammonium  (cytosol)
   Genes: WP_001028612.1 or WGE_RS06625

11. methylenetetrahydrofolate reductase NADPH2, EC 1.5.1.20
   5-Methyltetrahydrofolate + NADP+ <=> 2 H+ + 5,10-Methylenetetrahydrofolate + NADPH  (cytosol)
   Genes: WGE_RS21115 or WP_000007529.1

12. Methylenetetrahydrofolate Dehydrogenase (NADP), EC 1.5.1.5
   5,10-Methylenetetrahydrofolate + NADP+ <=> 5,10-Methenyltetrahydrofolate + NADPH  (cytosol)
   Genes: WGE_RS16005 and WGE_RS16005

13. aminomethyltransferase
   5-formyltetrahydrofolate(2-) + H+ <=> H2O + 5,10-Methenyltetrahydrofolate  (cytosol)
   Genes: WP_001028612.1 or WGE_RS06625

14. Methenyltetrahydrofolate Cyclohydrolase, EC 3.5.4.9
   H2O + 5,10-Methenyltetrahydrofolate <=> 10-Formyltetrahydrofolate + H+  (cytosol)
   Genes: WGE_RS16005 and WGE_RS16005

15. Folylpolyglutamate Synthetase (10Fthf), EC 6.3.2.17
   10-Formyltetrahydrofolate + ATP + 4 L-glutamate => 10-formyltetrahydrofolate-[Glu](5) + ADP + 3 H2O + H+ + phosphate  (cytosol)
   Genes: WGE_RS07420 and WGE_RS07420

16. formyltetrahydrofolate deformylase, EC 3.5.1.10
   10-Formyltetrahydrofolate + H2O => Formate + H+ + 5,6,7,8-Tetrahydrofolate  (cytosol)
   Genes: WGE_RS12775 or WP_000555857.1

17. rxn03005
   N2-Formyl-N1-(5-phospho-D-ribosyl)glycinamide + 2 H+ + 5,6,7,8-Tetrahydrofolate <=> N1-(5-Phospho-D-ribosyl)glycinamide + H2O + 5,10-Methenyltetrahydrofolate  (cytosol)
   Genes: WGE_RS06625 or WP_001028612.1

18. dihydropteroate synthase, EC 2.5.1.15
   2-Amino-4-hydroxy-6-hydroxymethyl-7,8-dihydropteridine diphosphate + 4-Aminobenzoate => Dihydropteroate + Diphosphate  (cytosol)
   Genes: 1169359.3.4057.peg

19. alkaline phosphatase (Dihydroneopterin), EC 3.1.3.1
   7,8-dihydroneopterin 3-triphosphate(4-) + 3 H2O => Dihydroneopterin + 2 H+ + 3 phosphate  (cytosol)
   Genes: WGE_RS16710 or WP_000814403.1

20. dihydroneopterin aldolase, EC 4.1.2.25
   Dihydroneopterin => 2-Amino-4-hydroxy-6-hydroxymethyl-7,8-dihydropteridine + glycolaldehyde  (cytosol)
   Genes: 1169359.3.3929_7.peg

21. 2-amino-4-hydroxy-6-hydroxymethyldihydropteridine diphosphokinase, EC 2.7.6.3
   2-Amino-4-hydroxy-6-hydroxymethyl-7,8-dihydropteridine + ATP => 2-Amino-4-hydroxy-6-hydroxymethyl-7,8-dihydropteridine diphosphate + AMP + H+  (cytosol)
   Genes: 1169359.3.887.peg

22. Meso-diaminopimelate D-dehydrogenase, EC 1.4.1.16
   meso-2,6-Diaminoheptanedioate + H2O + NADP+ <=> H+ + L-2-Amino-6-oxopimelate + NADPH + Ammonium  (cytosol)
   Genes: 1169359.3.3659.peg

23. Dihydroneopterin triphosphate pyrophosphatase, EC 3.6.1.-
   7,8-dihydroneopterin 3-triphosphate(4-) + H2O => Dihydroneopterin monophosphate + H+ + Diphosphate  (cytosol)

24. Dihydroneopterin monophosphate dephosphorylase, EC 3.6.1.-
   Dihydroneopterin monophosphate + H2O => Dihydroneopterin + phosphate  (cytosol)

25. 5-Formethyltetrahydrofolate Cyclo-Ligase, EC 6.3.3.2
   5-formyltetrahydrofolate(2-) + ATP => ADP + 5,10-Methenyltetrahydrofolate + phosphate  (cytosol)
   Genes: WGE_RS04650 or WP_000192748.1

26. GTP 7, 8-8, 9-Dihydrolase, EC 3.5.4.16
   GTP + H2O => Formamidopyrimidine nucleoside triphosphate  (cytosol)
   Genes: WGE_RS08225 or (WP_001065718.1 or WGE_RS00915)

27. Formamidopyrimidine Nucleoside Triphosphate 7, 8-8, 9-Dihydrolase, EC 3.5.4.16
   Formamidopyrimidine nucleoside triphosphate + H2O => 2,5-Diaminopyrimidine nucleoside triphosphate + Formate + H+  (cytosol)
   Genes: WGE_RS08225 or (WGE_RS00915 or WP_001065718.1)

28. GTP 7, 8-8, 9-Dihydrolase, EC 3.5.4.16
   2,5-Diaminopyrimidine nucleoside triphosphate => 2,5-Diamino-6-(5-triphosphoryl-3,4-trihydroxy-2-oxopentyl)- amino-4-oxopyrimidine  (cytosol)
   Genes: WGE_RS08225 or (WP_001065718.1 or WGE_RS00915)

29. 2-Amino-4-Hydroxy-6- (Erythro-1, 2, 3-Trihydroxypropyl) Dihydropteridine Triphosphate 7, 8-8, 9-Dihydrolase, EC 3.5.4.16
   7,8-dihydroneopterin 3-triphosphate(4-) + H2O => 2,5-Diamino-6-(5-triphosphoryl-3,4-trihydroxy-2-oxopentyl)- amino-4-oxopyrimidine  (cytosol)
   Genes: WGE_RS08225 or (WP_001065718.1 or WGE_RS00915)

Genes: WGE_RS02820, WP_000004473.1, 1169359.3.1903.peg, 1169359.3.2634_22.peg, 1169359.3.4232_21.peg, WGE_RS16710, WP_000814403.1, 1169359.3.3659.peg, WGE_RS10920, WGE_RS18585, WP_000624375.1, 1169359.3.790_12.peg, 1169359.3.3181_11_19.peg, 1169359.3.3929_7.peg, WP_000764731.1, WGE_RS03320, WP_000445231.1, 1169359.3.4057.peg, WP_001028612.1, WGE_RS06625, WGE_RS07420, WGE_RS04650, WP_000192748.1, WGE_RS12775, WP_000555857.1, 1169359.3.887.peg, WGE_RS21115, WP_000007529.1, WGE_RS16005, WGE_RS08225, WP_001065718.1, WGE_RS00915